One subsystem of Path2Models BMID000000142531, a genome-scale metabolic model of Alteromonas macleodii (strain English Channel 673): 17 reactions and 14 genes.
The model assigns no subsystems; reactions are grouped by the KEGG pathway of their KEGG reaction, so a group may be only a fragment of its pathway. Arrows are two-way because the pipeline did not curate directions.

1. L-Glutamate:ammonia ligase (ADP-forming), EC 6.3.1.2
   H(+) + L-glutamine zwitterion + ADP + phosphate ⇌ NH4(+) + ATP + L-glutamate  (intracellular)
   Genes: AMEC673_15320 or AMEC673_13340
   KEGG R00253

2. L-Glutamate:NADP+ oxidoreductase (transaminating), EC 1.4.1.13
   H(+) + 2-oxoglutarate + L-glutamine zwitterion + NADPH ⇌ NADP(+) + 2 L-glutamate  (intracellular)
   Genes: AMEC673_15095 or AMEC673_15100 or AMEC673_09025 or AMEC673_09880 or AMEC673_05770 or AMEC673_13470
   KEGG R00114

3. L-glutamate:NAD+ oxidoreductase (transaminating), EC 1.4.1.14
   H(+) + NADH(2-) + 2-oxoglutarate + L-glutamine zwitterion ⇌ NAD(+) + 2 L-glutamate  (intracellular)
   Genes: AMEC673_15095 or AMEC673_15100 or AMEC673_09025 or AMEC673_09880 or AMEC673_05770 or AMEC673_13470
   KEGG R00093

4. L-glutamate:NAD+ oxidoreductase (deaminating), EC 1.4.1.2, 1.4.1.3, 1.4.1.4
   H2O + NAD(+) + L-glutamate ⇌ H(+) + NADH(2-) + NH4(+) + 2-oxoglutarate  (intracellular)
   Genes: AMEC673_09880 or AMEC673_09025 or AMEC673_15095 or AMEC673_15100
   KEGG R00243

5. L-Glutamate:NADP+ oxidoreductase (deaminating), EC 1.4.1.13, 1.4.1.2, 1.4.1.3, 1.4.1.4
   H2O + NADP(+) + L-glutamate ⇌ H(+) + NH4(+) + 2-oxoglutarate + NADPH  (intracellular)
   Genes: AMEC673_09025 or AMEC673_09880 or AMEC673_15095 or AMEC673_15100
   KEGG R00248

6. NIRBD-RXN.c, EC 1.6.6.-, 1.7.1.4
   5 H(+) + 3 NADH(2-) + nitrite ⇌ NH4(+) + 2 H2O + 3 NAD(+)  (intracellular)
   Genes: AMEC673_03000 or AMEC673_03005
   KEGG R00787

7. nitrite:NAD+ oxidoreductase, EC 1.17.3.2, 1.7.1.1, 1.7.1.2
   H(+) + NADH(2-) + nitrate ⇌ nitrite + H2O + NAD(+)  (intracellular)
   Genes: AMEC673_03010
   KEGG R00794

8. nitrite:acceptor oxidoreductase, EC 1.7.99.4
   nitrite + H2O + an oxidized electron acceptor ⇌ nitrate + AH2  (intracellular)
   Genes: AMEC673_03010
   KEGG R00798

9. nitrite:ferredoxin oxidoreductase, EC 1.7.7.2
   nitrite + 2 oxidized ferredoxin + H2O ⇌ 2 reduced ferredoxin + nitrate  (intracellular)
   Genes: AMEC673_03010
   KEGG R00791

10. reduced ferredoxin:dinitrogen oxidoreductase (ATP-hydrolysing), EC 1.18.6.1
   8 H(+) + 8 reduced ferredoxin + 16 H2O + 16 ATP + dinitrogen ⇌ 2 NH4(+) + 8 oxidized ferredoxin + 16 ADP + 16 phosphate + H2  (intracellular)
   Genes: AMEC673_10930
   KEGG R05185

11. Ammonia:ferredoxin oxidoreductase, EC 1.7.7.1
   7 H(+) + nitrite + 6 reduced ferredoxin ⇌ NH4(+) + 6 oxidized ferredoxin + 2 H2O  (intracellular)
   Genes: AMEC673_03000 or AMEC673_03005
   KEGG R00790

12. Nitrite reductase (NAD(P)H), EC 1.7.1.4
   5 H(+) + nitrite + 3 NADPH ⇌ NH4(+) + 2 H2O + 3 NADP(+)  (intracellular)
   Genes: AMEC673_03000 or AMEC673_03005
   KEGG R00789

13. nitrite:NADP+ oxidoreductase, EC 1.7.1.1, 1.7.1.2, 1.7.1.3
   H(+) + nitrate + NADPH ⇌ nitrite + H2O + NADP(+)  (intracellular)
   Genes: AMEC673_03010
   KEGG R00796

14. ammonia:ferricytochrome-c oxidoreductase, EC 1.7.2.2
   6 H(+) + nitrite + 6 ferrocytochrome c ⇌ NH4(+) + 2 H2O + 6 ferricytochrome c  (intracellular)
   Genes: AMEC673_03000 or AMEC673_03005
   KEGG R05712

15. Reduced flavodoxin:dinitrogen oxidoreductase (ATP-hydrolysing), EC 1.19.6.1
   H2O + ATP + 6 a reduced flavodoxin + dinitrogen ⇌ 2 NH4(+) + 6 an oxidized flavodoxin + ADP + phosphate  (intracellular)
   Genes: AMEC673_10930
   KEGG R05186

16. carbonate hydro-lyase (carbon-dioxide-forming), EC 1.6.5.4, 4.2.1.1
   H(+) + bicarbonate ⇌ CO(2) + H2O  (intracellular)
   Genes: AMEC673_05110
   KEGG R00132, R10092

17. Cyanate C-N-lyase, EC 4.2.1.104
   H(+) + CO(2) + carbamate ⇌ H(+) + isocyanic acid + bicarbonate  (intracellular)
   Genes: AMEC673_06995
   KEGG R03546

Subsystem: Nitrogen metabolism